Path2Models BMID000000141453: Fatty acid elongation
Organism: Mycobacterium leprae (strain Br4923)
20 reactions and 19 genes.
The model assigns no subsystems; reactions are grouped by the KEGG pathway of their KEGG reaction, so a group may be only a fragment of its pathway. Arrows are two-way because the pipeline did not curate directions.

reaction | equation | compartment | EC | gene rule | PMID
butanoyl-CoA:acetyl-CoA C-butanoyltransferase | CoA + 3-oxohexanoyl-CoA <=> acetyl-CoA(4-) + butanoyl-CoA | intracellular | 2.3.1.155, 2.3.1.16, 2.3.1.9 | MLBr_01158 or MLBr_02162 or MLBr_02564 | -
(S)-hydroxyhexanoyl-CoA:NAD+ oxidoreductase | H(+) + NADH(2-) + 3-oxohexanoyl-CoA <=> (S)-3-hydroxyhexanoyl-CoA + NAD(+) | intracellular | 1.1.1.211, 1.1.1.35 | MLBr_02161 | -
(S)-Hydroxyhexanoyl-CoA hydro-lyase | H2O + trans-hex-2-enoyl-CoA <=> (S)-3-hydroxyhexanoyl-CoA | intracellular | 4.2.1.-, 4.2.1.17, 4.2.1.74 | MLBr_00120 or MLBr_01241 or MLBr_01724 or MLBr_02118 or MLBr_02161 or MLBr_02401 or MLBr_02402 | -
(S)-hydroxyoctanoyl-CoA:NAD+ oxidoreductase | H(+) + NADH(2-) + 3-oxooctanoyl-CoA <=> (S)-3-hydroxyoctanoyl-CoA + NAD(+) | intracellular | 1.1.1.211, 1.1.1.35 | MLBr_02161 | -
(S)-Hydroxyoctanoyl-CoA hydro-lyase | H2O + trans-oct-2-enoyl-CoA <=> (S)-3-hydroxyoctanoyl-CoA | intracellular | 4.2.1.17, 4.2.1.74 | MLBr_00120 or MLBr_01241 or MLBr_01724 or MLBr_02118 or MLBr_02161 or MLBr_02401 or MLBr_02402 | -
(S)-hydroxydecanoyl-CoA:NAD+ oxidoreductase | H(+) + NADH(2-) + 3-oxodecanoyl-CoA <=> (S)-3-hydroxydecanoyl-CoA + NAD(+) | intracellular | 1.1.1.211, 1.1.1.35 | MLBr_02161 | -
(S)-Hydroxydecanoyl-CoA hydro-lyase | H2O + trans-dec-2-enoyl-CoA <=> (S)-3-hydroxydecanoyl-CoA | intracellular | 4.2.1.17, 4.2.1.74 | MLBr_00120 or MLBr_01241 or MLBr_01724 or MLBr_02118 or MLBr_02161 or MLBr_02401 or MLBr_02402 or MetaCyc_GJP6_124_MONOMER or MetaCyc_GJP6_1263_MONOMER or MetaCyc_GJP6_1760_MONOMER or MetaCyc_GJP6_2162_MONOMER or MetaCyc_GJP6_2455_MONOMER or MetaCyc_GJP6_2553_MONOMER | -
(S)-3-hydroxydodecanoyl-CoA:NAD+ oxidoreductase | H(+) + NADH(2-) + 3-oxolauroyl-CoA <=> (S)-3-hydroxylauroyl-CoA + NAD(+) | intracellular | 1.1.1.211, 1.1.1.35 | MLBr_02161 | -
(S)-3-Hydroxydodecanoyl-CoA hydro-lyase | H2O + trans-dodec-2-enoyl-CoA(4-) <=> (S)-3-hydroxylauroyl-CoA | intracellular | 4.2.1.17, 4.2.1.74 | MLBr_00120 or MLBr_01241 or MLBr_01724 or MLBr_02118 or MLBr_02161 or MLBr_02401 or MLBr_02402 | -
(S)-3-Hydroxytetradecanoyl-CoA:NAD+ oxidoreductase | H(+) + NADH(2-) + 3-oxotetradecanoyl-CoA <=> (S)-3-hydroxytetradecanoyl-CoA + NAD(+) | intracellular | 1.1.1.211, 1.1.1.35 | MLBr_02161 | -
(S)-3-Hydroxytetradecanoyl-CoA hydro-lyase | H2O + trans-tetradec-2-enoyl-CoA <=> (S)-3-hydroxytetradecanoyl-CoA | intracellular | 4.2.1.17, 4.2.1.74 | MLBr_00120 or MLBr_01241 or MLBr_01724 or MLBr_02118 or MLBr_02161 or MLBr_02401 or MLBr_02402 | -
(S)-3-Hydroxyhexadecanoyl-CoA:NAD+ oxidoreductase | H(+) + NADH(2-) + 3-oxopalmitoyl-CoA(4-) <=> NAD(+) + (S)-3-hydroxypalmitoyl-CoA | intracellular | 1.1.1.211, 1.1.1.35 | MLBr_02161 | -
(S)-3-Hydroxyhexadecanoyl-CoA hydro-lyase | H2O + (E)-hexadec-2-enoyl-CoA <=> (S)-3-hydroxypalmitoyl-CoA | intracellular | 4.2.1.17, 4.2.1.74 | MLBr_00120 or MLBr_01241 or MLBr_01724 or MLBr_02118 or MLBr_02161 or MLBr_02401 or MLBr_02402 | -
hexadecanoyl-CoA:NADP+ trans-2-oxidoreductase | H(+) + (E)-hexadec-2-enoyl-CoA + NADPH <=> NADP(+) + palmitoyl-CoA | intracellular | 1.3.1.38, 1.3.1.8 | MLBr_00660 | -
trans-Tetradec-2-enoyl-CoA reductase | H(+) + NADPH + trans-tetradec-2-enoyl-CoA <=> myristoyl-CoA(4-) + NADP(+) | intracellular | 1.3.1.38, 1.3.1.8 | MLBr_00660 | -
trans-Dodec-2-enoyl-CoA reductase | H(+) + NADPH + trans-dodec-2-enoyl-CoA(4-) <=> lauroyl-CoA(4-) + NADP(+) | intracellular | 1.3.1.38, 1.3.1.8 | MLBr_00660 | -
trans-Dec-2-enoyl-CoA reductase | H(+) + trans-dec-2-enoyl-CoA + NADPH <=> decanoyl-CoA + NADP(+) | intracellular | 1.3.1.38, 1.3.1.8 | MLBr_00660 | -
trans-Oct-2-enoyl-CoA reductase | H(+) + NADPH + trans-oct-2-enoyl-CoA <=> octanoyl-CoA(4-) + NADP(+) | intracellular | 1.3.1.38, 1.3.1.8 | MLBr_00660 | -
trans-Hex-2-enoyl-CoA reductase | H(+) + NADPH + trans-hex-2-enoyl-CoA <=> NADP(+) + hexanoyl-CoA | intracellular | 1.3.1.38, 1.3.1.8 | MLBr_00660 | -
Palmitoyl-CoA hydrolase | H2O + palmitoyl-CoA <=> H(+) + palmitate + CoA | intracellular | 3.1.2.2, 3.1.2.22 | MLBr_01278 or MLBr_00887 | -

Genes: MLBr_01158, MLBr_02162, MLBr_02564, MLBr_02161, MLBr_00120, MLBr_01241, MLBr_01724, MLBr_02118, MLBr_02401, MLBr_02402, MetaCyc_GJP6_124_MONOMER, MetaCyc_GJP6_1263_MONOMER, MetaCyc_GJP6_1760_MONOMER, MetaCyc_GJP6_2162_MONOMER, MetaCyc_GJP6_2455_MONOMER, MetaCyc_GJP6_2553_MONOMER, MLBr_01278, MLBr_00887, MLBr_00660